# Cardiolipin Biosynthesis CL(18:0/22:5(7Z,10Z,13Z,16Z,19Z)/22:5(4Z,7Z,10Z,13Z,16Z)/22:6(4Z,7Z,10Z,13Z,16Z,19Z)) (SMP0069822, PW070836)

Organism: Mus musculus
Category: Metabolic
Propagated by homology from PW029242

## Summary
Cardiolipin (CL) is an important component of the inner mitochondrial membrane where it constitutes about 20% of the total lipid composition. It is essential for the optimal function of numerous enzymes that are involved in mitochondrial energy metabolism (Wikipedia). Cardiolipin biosynthesis occurs mainly in the mitochondria, but there also exists an alternative synthesis route for CDP-diacylglycerol that takes place in the endoplasmic reticulum. This second route may supplement this pathway. All membrane-localized enzymes are coloured dark green in the image. First, dihydroxyacetone phosphate (or glycerone phosphate) from glycolysis is used by the cytosolic enzyme glycerol-3-phosphate dehydrogenase [NAD(+)] to synthesize sn-glycerol 3-phosphate. Second, the mitochondrial outer membrane enzyme glycerol-3-phosphate acyltransferase esterifies an acyl-group to the sn-1 position of sn-glycerol 3-phosphate to form 1-acyl-sn-glycerol 3-phosphate (lysophosphatidic acid or LPA). Third, the enzyme 1-acyl-sn-glycerol-3-phosphate acyltransferase converts LPA into phosphatidic acid (PA or 1,2-diacyl-sn-glycerol 3-phosphate) by esterifying an acyl-group to the sn-2 position of the glycerol backbone. PA is then transferred to the inner mitochondrial membrane to continue cardiolipin synthesis. Fourth, magnesium-dependent phosphatidate cytidylyltransferase catalyzes the conversion of PA into CDP-diacylglycerol. Fifth, CDP-diacylglycerol--glycerol-3-phosphate 3-phosphatidyltransferase synthesizes phosphatidylglycerophosphate (PGP). Sixth, phosphatidylglycerophosphatase and protein-tyrosine phosphatase dephosphorylates PGP to form phosphatidylglycerol (PG). Last, cardiolipin synthase catalyzes the synthesis of cardiolipin by transferring a phosphatidyl group from a second CDP-diacylglycerol to PG. It requires a divalent metal cation cofactor.

## Reactions
1. NADH + Dihydroxyacetone phosphate + Hydrogen Ion => NAD + Glycerol 3-phosphate; catalyst: Glycerol-3-phosphate dehydrogenase [NAD(+)], cytoplasmic (Gpd1)
2. Stearoyl-CoA + Glycerol 3-phosphate => Coenzyme A + LPA(18:0/0:0); catalyst: Glycerol-3-phosphate acyltransferase 1, mitochondrial (Gpam)
3. Clupanodonoyl-CoA + LPA(18:0/0:0) => Coenzyme A + PA(18:0/22:5(7Z,10Z,13Z,16Z,19Z)); catalyst: 1-acyl-sn-glycerol-3-phosphate acyltransferase epsilon (Agpat5)
4. Transport: PA(18:0/22:5(7Z,10Z,13Z,16Z,19Z)) [Mitochondrial Outer Membrane] => PA(18:0/22:5(7Z,10Z,13Z,16Z,19Z)) [Mitochondrial Inner Membrane]
5. PA(18:0/22:5(7Z,10Z,13Z,16Z,19Z)) + Cytidine triphosphate => CDP-DG(18:0/22:5(7Z,10Z,13Z,16Z,19Z)) + Pyrophosphate; catalyst: Phosphatidate cytidylyltransferase 2 (Cds2); EC 2.7.7.41
6. CDP-DG(18:0/22:5(7Z,10Z,13Z,16Z,19Z)) + Glycerol 3-phosphate => Cytidine monophosphate + PGP(18:0/22:5(7Z,10Z,13Z,16Z,19Z)); catalyst: CDP-diacylglycerol--glycerol-3-phosphate 3-phosphatidyltransferase, mitochondrial (Pgs1); EC 2.7.8.5
7. Water + PGP(18:0/22:5(7Z,10Z,13Z,16Z,19Z)) => PG(18:0/22:5(7Z,10Z,13Z,16Z,19Z)) + Phosphate; catalyst: Phosphatidylglycerophosphatase and protein-tyrosine phosphatase 1 (Ptpmt1)
8. PG(18:0/22:5(7Z,10Z,13Z,16Z,19Z)) + CDP-DG(22:5(4Z,7Z,10Z,13Z,16Z)/22:6(4Z,7Z,10Z,13Z,16Z,19Z)) => Cytidine monophosphate + CL(18:0/22:5(7Z,10Z,13Z,16Z,19Z)/22:5(4Z,7Z,10Z,13Z,16Z)/22:6(4Z,7Z,10Z,13Z,16Z,19Z)); catalyst: Cardiolipin synthase (CMP-forming) (Crls1)

## Linked pathways
Glycolysis via Dihydroxyacetone phosphate

## Proteins
Glycerol-3-phosphate acyltransferase 1, mitochondrial (Gpam, Q61586); Phosphatidylglycerophosphatase and protein-tyrosine phosphatase 1 (Ptpmt1, Q66GT5); CDP-diacylglycerol--glycerol-3-phosphate 3-phosphatidyltransferase, mitochondrial (Pgs1, Q8BHF7); Phosphatidate cytidylyltransferase 2 (Cds2, Q99L43); 1-acyl-sn-glycerol-3-phosphate acyltransferase epsilon (Agpat5, Q9D1E8); Cardiolipin synthase (CMP-forming) (Crls1, Q80ZM8); Glycerol-3-phosphate dehydrogenase [NAD(+)], cytoplasmic (Gpd1, P13707)

## Metabolites
CDP-DG(18:0/22:5(7Z,10Z,13Z,16Z,19Z)); CDP-DG(22:5(4Z,7Z,10Z,13Z,16Z)/22:6(4Z,7Z,10Z,13Z,16Z,19Z)); CL(18:0/22:5(7Z,10Z,13Z,16Z,19Z)/22:5(4Z,7Z,10Z,13Z,16Z)/22:6(4Z,7Z,10Z,13Z,16Z,19Z)); Clupanodonoyl-CoA; Coenzyme A; Cytidine monophosphate; Cytidine triphosphate; Dihydroxyacetone phosphate; Glycerol 3-phosphate; Hydrogen Ion; LPA(18:0/0:0); NAD; NADH; PA(18:0/22:5(7Z,10Z,13Z,16Z,19Z)); PG(18:0/22:5(7Z,10Z,13Z,16Z,19Z)); PGP(18:0/22:5(7Z,10Z,13Z,16Z,19Z)); Phosphate; Pyrophosphate; Stearoyl-CoA; Water

## References
PMID 22409430